A KEGG organism pathway
Organism: Lactococcus sp. KTH0-1S (Prokaryotes > Bacteria > Bacilli > Lactococcus)
Derived from the reference map by orthology, which does not show that the pathway is active here.
Only part of this genome's gene assignments is listed here.

Reaction sequence 1 (genes listed for only part of it)
1. 5-Phospho-alpha-D-ribose 1-diphosphate <=> 1-(5-Phospho-D-ribosyl)-ATP. 1-(5-Phospho-D-ribosyl)-ATP + Diphosphate <=> ATP + 5-Phospho-alpha-D-ribose 1-diphosphate (R01071, EC 2.4.2.17). Catalysed by ATP phosphoribosyltransferase: hisG (ACRYLU_05775).
2. 1-(5-Phospho-D-ribosyl)-ATP => Phosphoribosyl-AMP. 1-(5-Phospho-D-ribosyl)-ATP + H2O <=> Phosphoribosyl-AMP + Diphosphate (R04035, EC 3.6.1.31). Catalysed by phosphoribosyl-AMP cyclohydrolase / phosphoribosyl-ATP pyrophosphohydrolase: hisIE (ACRYLU_05810).
3. Phosphoribosyl-AMP => 5-(5-Phospho-D-ribosylaminoformimino)-1-(5-phosphoribosyl)-imidazole-4-carboxamide. Phosphoribosyl-AMP + H2O <=> 5-(5-Phospho-D-ribosylaminoformimino)-1-(5-phosphoribosyl)-imidazole-4-carboxamide (R04037, EC 3.5.4.19). Catalysed by phosphoribosyl-AMP cyclohydrolase / phosphoribosyl-ATP pyrophosphohydrolase: hisIE.
4. 5-(5-Phospho-D-ribosylaminoformimino)-1-(5-phosphoribosyl)-imidazole-4-carboxamide => N-(5'-Phospho-D-1'-ribulosylformimino)-5-amino-1-(5''-phospho-D-ribosyl)-4-imidazolecarboxamide. Reaction R04640.
5. N-(5'-Phospho-D-1'-ribulosylformimino)-5-amino-1-(5''-phospho-D-ribosyl)-4-imidazolecarboxamide => D-erythro-1-(Imidazol-4-yl)glycerol 3-phosphate. N-(5'-Phospho-D-1'-ribulosylformimino)-5-amino-1-(5''-phospho-D-ribosyl)-4-imidazolecarboxamide + L-Glutamine <=> D-erythro-1-(Imidazol-4-yl)glycerol 3-phosphate + 1-(5'-Phosphoribosyl)-5-amino-4-imidazolecarboxamide + L-Glutamate (R04558, EC 4.3.2.10). Catalysed by imidazole glycerol-phosphate synthase subunit HisH: hisH (ACRYLU_05795).
6. D-erythro-1-(Imidazol-4-yl)glycerol 3-phosphate => 3-(Imidazol-4-yl)-2-oxopropyl phosphate. Reaction R03457.
7. 3-(Imidazol-4-yl)-2-oxopropyl phosphate <=> L-Histidinol phosphate. L-Histidinol phosphate + 2-Oxoglutarate <=> 3-(Imidazol-4-yl)-2-oxopropyl phosphate + L-Glutamate (R03243, EC 2.6.1.9). Catalysed by histidinol-phosphate aminotransferase: hisC (ACRYLU_05765).
8. L-Histidinol phosphate => L-Histidinol. Reaction R03013.
9. L-Histidinol => L-Histidinal. L-Histidinol + NAD+ <=> L-Histidinal + NADH + H+ (R03012, EC 1.1.1.23). Catalysed by histidinol dehydrogenase: hisD (ACRYLU_05780).
10. L-Histidinal => L-Histidine. L-Histidinal + H2O + NAD+ <=> L-Histidine + NADH + H+ (R01163, EC 1.1.1.23). Catalysed by histidinol dehydrogenase: hisD.

This pathway is Histidine metabolism - Lactococcus sp. KTH0-1S.
KEGG pathway lakt00340
Class: Metabolism > Amino acid metabolism

Modules complete in this genome
  Histidine biosynthesis, PRPP => histidine (M00026)
